Alanine, aspartate and glutamate metabolism in Homo sapiens
Subsystem of blankName (saracardoso/Metabolic_Models), a genome-scale metabolic model of Homo sapiens. It holds 37 reactions and 37 genes.

reaction | equation | compartment | EC | gene rule | PMID
MAR03822 | 1-pyrroline-5-carboxylate + 2 H2O + NAD+ → glutamate + H+ + NADH | mitochondria | 1.5.1.12 | ALDH4A1 | - Closed in the default model.
MAR04109 | AKG + alanine ⇌ glutamate + pyruvate | mitochondria | 2.6.1.2 | GPT2 | 15663181, 2088925, 454616
MAR04693 | 4-aminobutyrate + AKG ⇌ glutamate + succinate semialdehyde | mitochondria | 2.6.1.19 | ABAT | -
MAR04287 | H2O + NADP+ + succinate semialdehyde → 2 H+ + NADPH + succinate | mitochondria | 1.2.1.16 | LDHA | 4066712, 7814412
MAR04285 | H2O + NAD+ + succinate semialdehyde → 2 H+ + NADH + succinate | mitochondria | 1.2.1.24, 1.2.1.16 | ALDH5A1 or KIAA0319 | 3190233, 656447, 7616245, 7814412 Closed in the default model.
MAR11565: Formation of 4-Hydroxy-Butyrate | H+ + NADH + succinate semialdehyde → NAD+ + 4-Hydroxy-Butyrate | mitochondria | 2.3.1.9 | - | 9553943, 3126356
MAR04197 | glutamine + pyruvate → 2-oxoglutaramate + alanine | mitochondria | 2.6.1.15, 2.6.1.63 | AADAT or KYAT3 | 12850267, 1296212, 3003500, 4762917, 4797019, 4822504, 5059882
MAR04115 | 2-oxoglutaramate + H2O → AKG + H+ + NH3 | mitochondria | 3.5.1.3 | NIT2 | 3003502, 319948, 4436326, 5114531, 894284
MAR03802 | AKG + 2 H+ + NADH + NH3 → glutamate + H2O + NAD+ | mitochondria | 1.4.1.3 | GLUD1 or GLUD2 | 11254391, 3377777 Closed in the default model.
MAR03804 | AKG + 2 H+ + NADPH + NH3 → glutamate + H2O + NADP+ | mitochondria | 1.4.1.3 | GLUD1 or GLUD2 | 11254391, 3377777 Closed in the default model.
MAR03827 | AKG + aspartate → glutamate + OAA | mitochondria | 2.6.1.1 | GOT2 | 3207426, 7499788, 7719646 Closed in the default model.
MAR03865 | 3-sulfinoalanine + AKG + H+ → 3-sulfinylpyruvic acid + glutamate | mitochondria | 2.6.1.1, 2.6.1.7 | GOT2 | - Closed in the default model.
MAR06780 | AKG + tyrosine → 4-hydroxyphenylpyruvate + glutamate | mitochondria | 2.6.1.5, 2.6.1.57, 2.6.1.1 | GOT2 or TAT | - Closed in the default model.
MAR03862 | asparagine + H2O → aspartate + H+ + NH3 | mitochondria | 3.4.19.5 | ASRGL1 or ASPG | - Closed in the default model.
MAR08626 | acetyl-CoA + aspartate → CoA + H+ + N-acetyl-L-aspartate | mitochondria | - | ASPNAT | - Closed in the default model.
MAR03870 | GSSG + H+ + NADPH → 2 GSH + NADP+ | mitochondria | 1.8.1.7 | GSR | 10708558, 10781871, 1154381, 12821209, 237922, 3003504, 31912, 4380255, 6170346, 8981046, 9621574
MAR03873 | 2 ATP + CO2 + H2O + NH3 → 2 ADP + carbamoyl-phosphate + 2 H+ + Pi | mitochondria | 6.3.4.16 | CPS1 | 15897806, 175068, 2893372, 3886433, 4347313, 7248316 Closed in the default model.
MAR08654 | 2 ATP + HCO3- + NH3 → 2 ADP + carbamoyl-phosphate + H+ + Pi | mitochondria | 6.3.4.16 | CPS1 | - Closed in the default model.
MAR03892 | glutamine + H2O → glutamate + H+ + NH3 | mitochondria | 3.5.1.2, 3.5.1.38 | GLS | 11015561, 11130979, 17267261, 6704422
MAR04118 | GSSG + H+ + NADPH → 2 GSH + NADP+ | cytosol | 1.8.1.7 | GSR | 10708558, 10781871, 1154381, 12821209, 237922, 3003504, 31912, 4380255, 6170346, 8981046, 9621574 Closed in the default model.
MAR06969 | H2O + N-acetyl-L-asparagine → acetate + asparagine | cytosol | 3.5.1.15 | ASPA or ACY3 | 10837925, 8252036 Closed in the default model.
MAR04172 | asparagine + H2O → aspartate + H+ + NH3 | cytosol | 3.5.1.1, 3.5.1.38 | ASRGL1 or ASPG | 4311065, 4894450 Closed in the default model.
MAR03811 | aspartate + ATP + citrulline → AMP + argininosuccinate + H+ + PPi | cytosol | 6.3.4.5 | ASS1 | 12055339, 518841, 6194510, 650761, 652976, 7776957 Closed in the default model.
MAR03813 | arginine + fumarate ⇌ argininosuccinate | cytosol | 4.3.2.1 | ASL or CRCP | 11092456, 12055339
MAR03829 | AKG + aspartate → glutamate + OAA | cytosol | 2.6.1.1 | GOT1 or GOT1L1 | 3207426, 7499788, 7719646 Closed in the default model.
MAR03890 | ATP + glutamate + NH3 → ADP + glutamine + Pi | cytosol | 6.3.1.2 | GLUL or LGSN | 11080211, 1356223, 14583610, 16213501, 7595668, 8838581, 9053810
MAR09802 | glutamine + H2O → glutamate + H+ + NH3 | cytosol | 3.5.1.2, 3.5.1.38 | GLS2 | 11015561, 11130979, 17267261, 6704422 Closed in the default model.
MAR04690 | glutamate + H+ → 4-aminobutyrate + CO2 | cytosol | 4.1.1.15 | GAD1 or GAD2 | - Closed in the default model.
MAR06970 | (S)-2-aminobutanoate + AKG ⇌ 2-oxobutyrate + glutamate | cytosol | 2.6.1.2 | GPT | 6820415
MAR03903 | aspartate + ATP + glutamine + H2O → AMP + asparagine + glutamate + H+ + PPi | cytosol | 6.3.5.4 | ASNS | 4216348 Closed in the default model.
MAR04196 | glutamine + pyruvate → 2-oxoglutaramate + alanine | cytosol | 2.6.1.15, 2.6.1.63 | KYAT1 | 12850267, 1296212, 3003500, 4762917, 4797019, 4822504, 5059882
MAR04114 | 2-oxoglutaramate + H2O → AKG + H+ + NH3 | cytosol | 3.5.1.3 | NIT2 | 3003502, 319948, 4436326, 5114531, 894284
MAR03899 | AKG + alanine → glutamate + pyruvate | cytosol | 2.6.1.2 | GPT | 15663181, 2088925, 454616 Closed in the default model.
MAR07642 | D-alanine ⇌ alanine | cytosol | - | PLPBP | -
MAR03831 | aspartate → fumarate + H+ + NH3 | cytosol | 4.3.1.1 | FH | - Closed in the default model.
MAR07641 | D-aspartate + H2O + O2 → H+ + H2O2 + NH3 + OAA | peroxisome | 1.4.3.1 | DDO | -
MAR08628 | H2O + N-acetyl-L-aspartate → acetate + aspartate | cytosol | 3.5.1.15 | ASPA or ACY3 | - Closed in the default model.

Genes: GLUD1, GLUD2, ASS1, ASL, CRCP, ALDH4A1, GOT2, GOT1, GOT1L1, FH, ASRGL1, ASPG, GSR, CPS1, GLUL, LGSN, GLS, GLS2, GPT, ASNS, GPT2, NIT2, KYAT1, AADAT, KYAT3, LDHA, GAD1, GAD2, ABAT, TAT, ASPA, ACY3, DDO, PLPBP, ASPNAT, ALDH5A1, KIAA0319